AGORA2 Escherichia coli P0304816 1: NAD metabolism
Organism: Escherichia coli P0304816 1
18 reactions and 16 genes.

- L-aspartate + H2O + O2 -> Hydrogen peroxide + Ammonium + Oxaloacetate in the cytosol. L-aspartate oxidase (EC 1.4.3.16), encoded by ECP03048161_RS09420.
- L-aspartate + Fumarate -> H+ + Iminoaspartate + Succinate in the cytosol. L-aspartate oxidase (EC 1.4.3.16), no gene assigned.
- Dihydroxyacetone phosphate + Iminoaspartate -> 2 H2O + phosphate + quinolinate(2-) in the cytosol. quinolinate synthase (EC 4.1.99.-), encoded by 1116177.3.945.peg.
- 2 H+ + 5-Phospho-alpha-D-ribose 1-diphosphate + quinolinate(2-) -> CO2 + Nicotinate D-ribonucleotide + Diphosphate in the cytosol. Nicotinate-Nucleotide Diphosphorylase (Carboxylating) (EC 2.4.2.19), encoded by 1116177.3.2709.peg.
- ATP + H+ + Nicotinate D-ribonucleotide -> Deamino-NAD+ + Diphosphate in the cytosol. Nicotinate-Nucleotide Adenylyltransferase (EC 2.7.7.1, 2.7.7.18), encoded by 1116177.3.829_4.peg.
- ATP + Deamino-NAD+ + Ammonium -> AMP + H+ + NAD+ + Diphosphate in the cytosol. NAD synthase (nh3) (EC 6.3.1.5, 6.3.5.1), encoded by 1116177.3.2186.peg.
- 5,6-Dimethylbenzimidazole + Nicotinate D-ribonucleotide -> N1-(5-Phospho-alpha-D-ribosyl)-5,6-dimethylbenzimidazole + H+ + Nicotinate in the cytosol. Nicotinate-nucleotide dimethylbenzimidazole phosphoribosyltransferase (EC 2.4.2.21), encoded by ECP03048161_RS13660.
- H+ + Nicotinate + 5-Phospho-alpha-D-ribose 1-diphosphate -> Nicotinate D-ribonucleotide + Diphosphate in the cytosol. NAPRTase (EC 2.4.2.11), encoded by ECP03048161_RS19575.
- H2O + Nicotinate D-ribonucleotide -> Nicotinate D-ribonucleoside + phosphate in the cytosol. Nicotinate D-Ribonucleotide Phosphohydrolase (EC 3.1.3.-, 3.1.3.5), encoded by ECP03048161_RS21695.
- H+ + Nicotinate + alpha-D-Ribose 1-phosphate <-> Nicotinate D-ribonucleoside + phosphate in the cytosol. nucleotide phosphatase (EC 2.4.2.1), encoded by ECP03048161_RS13075.
- L-aspartate + O2 -> Hydrogen peroxide + H+ + Iminoaspartate in the cytosol. L-aspartate oxidase (EC 1.4.3.16), encoded by 1116177.3.3357.peg.
- ATP + NAD+ -> ADP + H+ + NADP+ in the cytosol. NAD Kinase (EC 2.7.1.23), encoded by ECP03048161_RS09230.
- dTTP + NAD+ -> dTDP + H+ + NADP+ in the cytosol. NAD kinase (dTTP) (EC 2.7.1.23), encoded by ECP03048161_RS09230.
- ATP + H+ + NMN -> NAD+ + Diphosphate in the cytosol. nicotinamide-nucleotide adenylyltransferase (EC 2.7.7.1, 2.7.7.18), encoded by ECP03048161_RS13045.
- ADP + H+ + NMN -> ATP + N-Ribosylnicotinamide in the cytosol. NMN phosphatase (EC 3.1.3.2), encoded by ECP03048161_RS13045.
- phosphate + N-Ribosylnicotinamide <-> H+ + Nicotinamide + alpha-D-Ribose 1-phosphate in the cytosol. Purine-Nucleoside Phosphorylase (EC 2.4.2.-, 2.4.2.1), encoded by ECP03048161_RS13075.
- H2O + Nicotinamide -> Nicotinate + Ammonium in the cytosol. nicotinamidase (EC 3.5.1.19), encoded by ECP03048161_RS14725.
- NAD+ + NADPH <-> NADH + NADP+ in the cytosol. NAD(P) transhydrogenase (B-specific) (EC 1.6.1.1), encoded by ECP03048161_RS01940 or ECP03048161_RS15550 or ECP03048161_RS15555.

Genes: ECP03048161_RS09420, 1116177.3.3357.peg, ECP03048161_RS09230, 1116177.3.2186.peg, ECP03048161_RS19575, ECP03048161_RS13045, ECP03048161_RS14725, 1116177.3.829_4.peg, ECP03048161_RS13660, 1116177.3.2709.peg, ECP03048161_RS13075, ECP03048161_RS21695, 1116177.3.945.peg, ECP03048161_RS01940, ECP03048161_RS15550, ECP03048161_RS15555